AGORA2 Streptococcus agalactiae STIR CD 29: Transport, extracellular (part 3 of 3)
Organism: Streptococcus agalactiae STIR CD 29
472 reactions and 120 genes.

- Nisoldipine (M5) [cytosol] => Nisoldipine (M5) [extracellular space]. beta-glucuronidase reaction product export Nisoldipine (M5), no gene assigned.
- Norverapamil Glucuronide [extracellular space] => Norverapamil Glucuronide [cytosol]. transport of D-Glucuronate Norverapamil Glucuronide, encoded by 1154857.3.1011_58.peg.
- Norverapamil [cytosol] => Norverapamil [extracellular space]. beta-glucuronidase reaction product export Norverapamil, no gene assigned.
- N-Hydroxylated Phenacetin Glucuronide [extracellular space] => N-Hydroxylated Phenacetin Glucuronide [cytosol]. transport of D-Glucuronate N-Hydroxylated Phenacetin Glucuronide, encoded by 1154857.3.1011_58.peg.
- N-Hydroxylated Phenacetin [cytosol] => N-Hydroxylated Phenacetin [extracellular space]. beta-glucuronidase reaction product export N-Hydroxylated Phenacetin, no gene assigned.
- O2 [extracellular space] => O2 [cytosol]. O2 transport in via diffusion, no gene assigned.
- O-Desmethylepigalantamine Glucuronide [extracellular space] => O-Desmethylepigalantamine Glucuronide [cytosol]. transport of D-Glucuronate O-Desmethylepigalantamine Glucuronide, encoded by 1154857.3.1011_58.peg.
- O-Desmethylepigalantamine [cytosol] => O-Desmethylepigalantamine [extracellular space]. beta-glucuronidase reaction product export O-Desmethylepigalantamine, no gene assigned.
- O-Desmethylgalantamine Glucuronide [extracellular space] => O-Desmethylgalantamine Glucuronide [cytosol]. transport of D-Glucuronate O-Desmethylgalantamine Glucuronide, encoded by 1154857.3.1011_58.peg.
- O-Desmethylgalantamine [cytosol] => O-Desmethylgalantamine [extracellular space]. beta-glucuronidase reaction product export O-Desmethylgalantamine, no gene assigned.
- Etravarine Monohydroxylated Glucuronide (M7) [extracellular space] => Etravarine Monohydroxylated Glucuronide (M7) [cytosol]. transport of D-Glucuronate Etravarine Monohydroxylated Glucuronide (M7), encoded by 1154857.3.1011_58.peg.
- Etravarine Monohydroxylated (M1, M2, M3) [cytosol] => Etravarine Monohydroxylated (M1, M2, M3) [extracellular space]. beta-glucuronidase reaction product export Etravarine Monohydroxylated (M1  M2  M3), no gene assigned.
- Phenobarbital O-Glucuronide [extracellular space] => Phenobarbital O-Glucuronide [cytosol]. transport of D-Glucuronate Phenobarbital O-Glucuronide, encoded by 1154857.3.1011_58.peg.
- P-Hydroxyphenobarbital [cytosol] => P-Hydroxyphenobarbital [extracellular space]. beta-glucuronidase reaction product export P-Hydroxyphenobarbital, no gene assigned.
- H+ [extracellular space] + L-phenylalanine [extracellular space] <=> H+ [cytosol] + L-phenylalanine [cytosol]. L-phenylalanine reversible transport via proton symport, no gene assigned.
- 3-(3-Hydroxyphenyl)Propionate Glucuronide [extracellular space] => 3-(3-Hydroxyphenyl)Propionate Glucuronide [cytosol]. transport of D-Glucuronate 3-(3-hydroxyphenyl)propionate glucuronide, encoded by 1154857.3.1011_58.peg.
- p-hydroxyphenylpropionic acid [cytosol] => p-hydroxyphenylpropionic acid [extracellular space]. beta-glucuronidase reaction product export 3-(3-hydroxyphenyl)propionate, no gene assigned.
- Phenacetin Glucuronide [extracellular space] => Phenacetin Glucuronide [cytosol]. transport of D-Glucuronate Phenacetin Glucuronide, encoded by 1154857.3.1011_58.peg.
- ATP [cytosol] + H2O [cytosol] + phosphate [extracellular space] => ADP [cytosol] + H+ [cytosol] + 2 phosphate [cytosol]. phosphate transport via ABC system (EC 3.6.3.27), encoded by (SAG0133_RS0101825 or SAG0133_RS0106015) and (SAG0133_RS0106030 or SAG0133_RS0106025) and (SAG0133_RS0106020 or SAG0133_RS0101820) and (SAG0133_RS0106010 or SAG0133_RS0101830).
- ATP [cytosol] + H2O [cytosol] + (R)-Pantothenate [extracellular space] => ADP [cytosol] + H+ [cytosol] + phosphate [cytosol] + (R)-Pantothenate [cytosol]. Pantothenate transport via ECF transporter, no gene assigned.
- Probenecid Acyl Beta-D-Glucuronide [extracellular space] => Probenecid Acyl Beta-D-Glucuronide [cytosol]. transport of D-Glucuronate Probenecid Acyl Beta-D-Glucuronide, encoded by 1154857.3.1011_58.peg.
- Probenecid [cytosol] => Probenecid [extracellular space]. beta-glucuronidase reaction product export Probenecid, no gene assigned.
- Prontosil Glucuronide [extracellular space] => Prontosil Glucuronide [cytosol]. transport of D-Glucuronate Prontosil Glucuronide, encoded by 1154857.3.1011_58.peg.
- Prontosil [cytosol] => Prontosil [extracellular space]. beta-glucuronidase reaction product export Prontosil, no gene assigned.
- Propranolol Glucuronide [extracellular space] => Propranolol Glucuronide [cytosol]. transport of D-Glucuronate Propranolol Glucuronide, encoded by 1154857.3.1011_58.peg.
- Propranolol [cytosol] => Propranolol [extracellular space]. beta-glucuronidase reaction product export Propranolol, no gene assigned.
- ATP [cytosol] + H2O [cytosol] + L-proline [extracellular space] => ADP [cytosol] + H+ [cytosol] + phosphate [cytosol] + L-proline [cytosol]. L-proline transport via ABC system, encoded by SAG0133_RS0105440 or SAG0133_RS0105445.
- Paroxetine Mii Glucuronide [extracellular space] => Paroxetine Mii Glucuronide [cytosol]. transport of D-Glucuronate Paroxetine Mii Glucuronide, encoded by 1154857.3.1011_58.peg.
- Paroxetine Mii [cytosol] => Paroxetine Mii [extracellular space]. beta-glucuronidase reaction product export Paroxetine Mii, no gene assigned.
- Paroxetine Mi Glucuronide [extracellular space] => Paroxetine Mi Glucuronide [cytosol]. transport of D-Glucuronate Paroxetine Mi Glucuronide, encoded by 1154857.3.1011_58.peg.
- Paroxetine Mi [cytosol] => Paroxetine Mi [extracellular space]. beta-glucuronidase reaction product export Paroxetine Mi, no gene assigned.
- ATP [cytosol] + H2O [cytosol] + Putrescine [extracellular space] => ADP [cytosol] + H+ [cytosol] + phosphate [cytosol] + Putrescine [cytosol]. Putrescine-ABC transport (EC 3.6.3.31), encoded by SAG0133_RS0103245 and unknown genes and SAG0133_RS0103235 and unknown gene and SAG0133_RS0103240 and SAG0133_RS0103250.
- pitavastatin-glucuronide [extracellular space] => pitavastatin-glucuronide [cytosol]. transport of D-Glucuronate pitavastatin-glucuronide, encoded by 1154857.3.1011_58.peg.
- pitavastatin [cytosol] => pitavastatin [extracellular space]. beta-glucuronidase reaction product export pitavastatin, no gene assigned.
- pravastatin glucuronide [extracellular space] => pravastatin glucuronide [cytosol]. transport of D-Glucuronate pravastatin glucuronide, encoded by 1154857.3.1011_58.peg.
- pravastatin [cytosol] => pravastatin [extracellular space]. beta-glucuronidase reaction product export pravastatin, no gene assigned.
- Lactam N-Glucuronide Of R406 [extracellular space] => Lactam N-Glucuronide Of R406 [cytosol]. transport of D-Glucuronate Lactam N-Glucuronide Of R406, encoded by 1154857.3.1011_58.peg.
- R406 [cytosol] => R406 [extracellular space]. beta-glucuronidase reaction product export R406, no gene assigned.
- Glucuronide R529 [extracellular space] => Glucuronide R529 [cytosol]. transport of D-Glucuronate Glucuronide R529, encoded by 1154857.3.1011_58.peg.
- R529 [cytosol] => R529 [extracellular space]. beta-glucuronidase reaction product export R529, no gene assigned.
- regorafenib-N-ß-glucuronide [extracellular space] => regorafenib-N-ß-glucuronide [cytosol]. Transport of regorafenib-glucuronide, encoded by 1154857.3.1011_58.peg.
- Regorafenib [cytosol] => Regorafenib [extracellular space]. beta-glucuronidase reaction product export regorafenib, no gene assigned.
- Repaglinide Acyl-Beta-D-Glucuronide [extracellular space] => Repaglinide Acyl-Beta-D-Glucuronide [cytosol]. transport of D-Glucuronate Repaglinide Acyl-Beta-D-Glucuronide, encoded by 1154857.3.1011_58.peg.
- Repaglinide [cytosol] => Repaglinide [extracellular space]. beta-glucuronidase reaction product export Repaglinide, no gene assigned.
- H+ [extracellular space] + Riboflavin [extracellular space] <=> H+ [cytosol] + Riboflavin [cytosol]. riboflavin transport in via proton symport reversible, encoded by SAG0133_RS0108015.
- SKF 104557 Carbamyl Glucuronide [extracellular space] => SKF 104557 Carbamyl Glucuronide [cytosol]. transport of D-Glucuronate SKF 104557 Carbamyl Glucuronide, encoded by 1154857.3.1011_58.peg.
- SKF 104557 (N-Despropyl Ropinirole) [cytosol] => SKF 104557 (N-Despropyl Ropinirole) [extracellular space]. beta-glucuronidase reaction product export SKF 104557  (N-Despropyl Ropinirole), no gene assigned.
- SKF 96990 Glucuronide [extracellular space] => SKF 96990 Glucuronide [cytosol]. transport of D-Glucuronate SKF 96990 Glucuronide, encoded by 1154857.3.1011_58.peg.
- SKF 96990 [cytosol] => SKF 96990 [extracellular space]. beta-glucuronidase reaction product export SKF 96990, no gene assigned.
- SKF 89124 Glucuronide [extracellular space] => SKF 89124 Glucuronide [cytosol]. transport of D-Glucuronate SKF 89124 Glucuronide, encoded by 1154857.3.1011_58.peg.
- Hydroxy Ropinirole [cytosol] => Hydroxy Ropinirole [extracellular space]. beta-glucuronidase reaction product export Hydroxy Ropinirole, no gene assigned.
- rosuvastatin-glucuronide [extracellular space] => rosuvastatin-glucuronide [cytosol]. transport of D-Glucuronate rosuvastatin-glucuronide, encoded by 1154857.3.1011_58.peg.
- rosuvastatin [cytosol] => rosuvastatin [extracellular space]. beta-glucuronidase reaction product export rosuvastatin, no gene assigned.
- R-6-Hydroxywarfarin Glucuronate [extracellular space] => R-6-Hydroxywarfarin Glucuronate [cytosol]. transport of D-Glucuronate R-6-Hydroxywarfarin Glucuronate, encoded by 1154857.3.1011_58.peg.
- R-6-Hydroxywarfarin [cytosol] => R-6-Hydroxywarfarin [extracellular space]. beta-glucuronidase reaction product export R-6-Hydroxywarfarin, no gene assigned.
- R-7-Hydroxy Warfarin Glucuronate [extracellular space] => R-7-Hydroxy Warfarin Glucuronate [cytosol]. transport of D-Glucuronate R-7-Hydroxy Warfarin Glucuronate, encoded by 1154857.3.1011_58.peg.
- R-7-Hydroxywarfarin [cytosol] => R-7-Hydroxywarfarin [extracellular space]. beta-glucuronidase reaction product export R-7-Hydroxywarfarin, no gene assigned.
- R-8-Hydroxywarfarin Glucuronate [extracellular space] => R-8-Hydroxywarfarin Glucuronate [cytosol]. transport of D-Glucuronate R-8-Hydroxywarfarin Glucuronate, encoded by 1154857.3.1011_58.peg.
- R-8-Hydroxywarfarin [cytosol] => R-8-Hydroxywarfarin [extracellular space]. beta-glucuronidase reaction product export R-8-Hydroxywarfarin, no gene assigned.
- Phosphoenolpyruvate [cytosol] + Salicin [extracellular space] => Pyruvate [cytosol] + Salicin 6-phosphate [cytosol]. salicin transport via PEP:Pyr PTS, encoded by unknown gene and SAG0133_RS0102280 and unknown genes.
- Phosphoenolpyruvate [cytosol] + D-glucitol [extracellular space] => Pyruvate [cytosol] + D-Sorbitol 6-phosphate [cytosol]. D sorbitol transport via PEPPyr PTS, encoded by unknown gene and SAG0133_RS0102280 and unknown genes.
- Sb-611855 (Intermediate Of M3) [cytosol] => Sb-611855 (Intermediate Of M3) [extracellular space]. beta-glucuronidase reaction product export Sb-611855 (Intermediate Of M3), no gene assigned.
- Sb_Y (Intermediate Of M4) [cytosol] => Sb_Y (Intermediate Of M4) [extracellular space]. beta-glucuronidase reaction product export Sb_Y (Intermediate Of M4), no gene assigned.
- SCH 488128 [extracellular space] => SCH 488128 [cytosol]. transport of D-Glucuronate SCH 488128, encoded by 1154857.3.1011_58.peg.
- SCH 57871 Glucuronide [extracellular space] => SCH 57871 Glucuronide [cytosol]. transport of D-Glucuronate SCH 57871 Glucuronide, encoded by 1154857.3.1011_58.peg.
- SCH 57871 [cytosol] => SCH 57871 [extracellular space]. beta-glucuronidase reaction product export SCH 57871, no gene assigned.
- H+ [extracellular space] + L-serine [extracellular space] <=> H+ [cytosol] + L-serine [cytosol]. L-serine reversible transport via proton symport, no gene assigned.
- Nw 1689 Acyl Glucuronide [extracellular space] => Nw 1689 Acyl Glucuronide [cytosol]. transport of D-Glucuronate Nw 1689 Acyl Glucuronide, encoded by 1154857.3.1011_58.peg.
- Nw 1689 (N-Dealkylated Safinamide) [cytosol] => Nw 1689 (N-Dealkylated Safinamide) [extracellular space]. beta-glucuronidase reaction product export Nw 1689 (N-Dealkylated Safinamide), no gene assigned.
- Sulfathiazole Glucuronide [extracellular space] => Sulfathiazole Glucuronide [cytosol]. transport of D-Glucuronate Sulfathiazole Glucuronide, encoded by 1154857.3.1011_58.peg.
- Sulfathiazole [cytosol] => Sulfathiazole [extracellular space]. beta-glucuronidase reaction product export Sulfathiazole, no gene assigned.
- ATP [cytosol] + H2O [cytosol] + Siroheme [extracellular space] => ADP [cytosol] + H+ [cytosol] + phosphate [cytosol] + Siroheme [cytosol]. Siroheme transport via ABC system, no gene assigned.
- simvastatin-acyl-glucuronide [extracellular space] => simvastatin-acyl-glucuronide [cytosol]. transport of D-Glucuronate simvastatin-acyl-glucuronide, encoded by 1154857.3.1011_58.peg.
- 2-Sulfamoylacetylphenol Glucuronide [extracellular space] => 2-Sulfamoylacetylphenol Glucuronide [cytosol]. transport of D-Glucuronate 2-Sulfamoylacetylphenol Glucuronide, encoded by 1154857.3.1011_58.peg.
- 2-Sulfamoylacetylphenol [cytosol] => 2-Sulfamoylacetylphenol [extracellular space]. beta-glucuronidase reaction product export 2-Sulfamoylacetylphenol, no gene assigned.
- simvastatin dihydroxy acid form [cytosol] => simvastatin dihydroxy acid form [extracellular space]. beta-glucuronidase reaction product export simvastatin dihydroxy acid form, no gene assigned.
- SN38 glucuronide [extracellular space] => SN38 glucuronide [cytosol]. transport of D-Glucuronate SN38 glucuronide, encoded by 1154857.3.1011_58.peg.
- SN-38 [cytosol] => SN-38 [extracellular space]. beta-glucuronidase reaction product export SN-38 (active metabolite of irinotecan), no gene assigned.
- H+ [extracellular space] + sulfate [extracellular space] <=> H+ [cytosol] + sulfate [cytosol]. sulfate transport in via proton symport, no gene assigned.
- ATP [cytosol] + H2O [cytosol] + Spermidine [extracellular space] => ADP [cytosol] + H+ [cytosol] + phosphate [cytosol] + Spermidine [cytosol]. spermidine transport via ABC system (EC 3.6.3.31), encoded by SAG0133_RS0103235 and unknown gene and SAG0133_RS0103240 and SAG0133_RS0103250 and SAG0133_RS0103245 and unknown genes.
- Sulfinpyrazone Glucuronide [extracellular space] => Sulfinpyrazone Glucuronide [cytosol]. transport of D-Glucuronate Sulfinpyrazone Glucuronide, encoded by 1154857.3.1011_58.peg.
- Sulfinpyrazone Sulfone Glucuronide [extracellular space] => Sulfinpyrazone Sulfone Glucuronide [cytosol]. transport of D-Glucuronate Sulfinpyrazone Sulfone Glucuronide, encoded by 1154857.3.1011_58.peg.
- Sulfinpyrazone Sulfone [cytosol] => Sulfinpyrazone Sulfone [extracellular space]. beta-glucuronidase reaction product export Sulfinpyrazone Sulfone, no gene assigned.
- Sulfinpyrazone [cytosol] => Sulfinpyrazone [extracellular space]. beta-glucuronidase reaction product export Sulfinpyrazone, no gene assigned.
- Sitagliptin M3 (Ether Glucuronide Conjugate Of A Hydroxylated Derivative) [extracellular space] => Sitagliptin M3 (Ether Glucuronide Conjugate Of A Hydroxylated Derivative) [cytosol]. transport of D-Glucuronate Sitagliptin M3 (Ether Glucuronide Conjugate Of A Hydroxylated Derivative), encoded by 1154857.3.1011_58.peg.
- Sitagliptin M4 (N-Carbomyl Glucuronide Conjugate) [extracellular space] => Sitagliptin M4 (N-Carbomyl Glucuronide Conjugate) [cytosol]. transport of D-Glucuronate Sitagliptin M4 (N-Carbomyl Glucuronide Conjugate), encoded by 1154857.3.1011_58.peg.
- Sitagliptin [cytosol] => Sitagliptin [extracellular space]. beta-glucuronidase reaction product export Sitagliptin, no gene assigned.
- H+ [extracellular space] + Succinate [extracellular space] <=> H+ [cytosol] + Succinate [cytosol]. succinate transport via proton symport, no gene assigned.
- Phosphoenolpyruvate [cytosol] + Sucrose [extracellular space] => Pyruvate [cytosol] + Sucrose 6-phosphate [cytosol]. sucrose transport via PEP:Pyr PTS (EC 2.7.1.69), encoded by SAG0133_RS0100745 and SAG0133_RS0100745 and unknown gene and SAG0133_RS0102280.
- S-4-Hydroxywarfarin Glucuronate [extracellular space] => S-4-Hydroxywarfarin Glucuronate [cytosol]. transport of D-Glucuronate S-4-Hydroxywarfarin Glucuronate, encoded by 1154857.3.1011_58.peg.
- S-4-Hydroxywarfarin [cytosol] => S-4-Hydroxywarfarin [extracellular space]. beta-glucuronidase reaction product export S-4-Hydroxywarfarin, no gene assigned.
- S-6-Hydroxywarfarin Glucuronate [extracellular space] => S-6-Hydroxywarfarin Glucuronate [cytosol]. transport of D-Glucuronate S-6-Hydroxywarfarin Glucuronate, encoded by 1154857.3.1011_58.peg.
- S-6-Hydroxywarfarin [cytosol] => S-6-Hydroxywarfarin [extracellular space]. beta-glucuronidase reaction product export S-6-Hydroxywarfarin, no gene assigned.
- N-(2-Methyl-3-Chlorophenyl)-Anthranilic Acid [extracellular space] => N-(2-Methyl-3-Chlorophenyl)-Anthranilic Acid [cytosol]. transport of D-Glucuronate N-(2-Methyl-3-Chlorophenyl)-Anthranilic Acid, encoded by 1154857.3.1011_58.peg.
- Troglitazone Glucuronide [extracellular space] => Troglitazone Glucuronide [cytosol]. transport of D-Glucuronate Troglitazone Glucuronide, encoded by 1154857.3.1011_58.peg.
- Troglitazone [cytosol] => Troglitazone [extracellular space]. beta-glucuronidase reaction product export Troglitazone, no gene assigned.
- ATP [cytosol] + H2O [cytosol] + Thiamin [extracellular space] => ADP [cytosol] + H+ [cytosol] + phosphate [cytosol] + Thiamin [cytosol]. thiamine transport via ABC system, encoded by 1154857.3.462.peg.
- H+ [extracellular space] + L-threonine [extracellular space] <=> H+ [cytosol] + L-threonine [cytosol]. L-threonine reversible transport via proton symport, no gene assigned.
- thiomethyl-sulphoxide-conjugate-acetaminophen [cytosol] => thiomethyl-sulphoxide-conjugate-acetaminophen [extracellular space]. beta-glucuronidase reaction product export thiomethyl-sulphoxide-conjugate-acetaminophen, no gene assigned.
- Tolfenamic Acid 1A [cytosol] => Tolfenamic Acid 1A [extracellular space]. beta-glucuronidase reaction product export Tolfenamic Acid 1A, no gene assigned.
- Tolfenamic Acid 1B [cytosol] => Tolfenamic Acid 1B [extracellular space]. beta-glucuronidase reaction product export Tolfenamic Acid 1B, no gene assigned.
- Tolfenamic Acid 1X [cytosol] => Tolfenamic Acid 1X [extracellular space]. beta-glucuronidase reaction product export Tolfenamic Acid 1X, no gene assigned.
- Tolfenamic Acid 2A [cytosol] => Tolfenamic Acid 2A [extracellular space]. beta-glucuronidase reaction product export Tolfenamic Acid 2A, no gene assigned.
- Tolfenamic Acid 2 [cytosol] => Tolfenamic Acid 2 [extracellular space]. beta-glucuronidase reaction product export Tolfenamic Acid 2, no gene assigned.
- Tolfenamic Acid 3 [cytosol] => Tolfenamic Acid 3 [extracellular space]. beta-glucuronidase reaction product export Tolfenamic Acid 3, no gene assigned.
- Tolfenamic Acid 4 [cytosol] => Tolfenamic Acid 4 [extracellular space]. beta-glucuronidase reaction product export Tolfenamic Acid 4, no gene assigned.
- N-(2-Hydroxymethyl-3-Chlorophenyl)-Anthranilic Acid [extracellular space] => N-(2-Hydroxymethyl-3-Chlorophenyl)-Anthranilic Acid [cytosol]. transport of D-Glucuronate N-(2-Hydroxymethyl-3-Chlorophenyl)-Anthranilic Acid, encoded by 1154857.3.1011_58.peg.
- N-(2-Hydroxymethyl-3-Chloro-4-Hydroxyphenyl)-Anthranilic Acid [extracellular space] => N-(2-Hydroxymethyl-3-Chloro-4-Hydroxyphenyl)-Anthranilic Acid [cytosol]. transport of D-Glucuronate N-(2-Hydroxymethyl-3-Chloro-4-Hydroxyphenyl)-Anthranilic Acid, encoded by 1154857.3.1011_58.peg.
- N-(2-Formyl-3-Chlorophenyl) Anthranilic Acid [extracellular space] => N-(2-Formyl-3-Chlorophenyl) Anthranilic Acid [cytosol]. transport of D-Glucuronate N-(2-Formyl-3-Chlorophenyl) Anthranilic Acid, encoded by 1154857.3.1011_58.peg.
- Tolfenamic Acid M4A [extracellular space] => Tolfenamic Acid M4A [cytosol]. transport of D-Glucuronate Tolfenamic Acid M4A, encoded by 1154857.3.1011_58.peg.
- N-(2-Methyl-3- Chloro-4-Hydroxyphenyl)-Anthranilic Acid [extracellular space] => N-(2-Methyl-3- Chloro-4-Hydroxyphenyl)-Anthranilic Acid [cytosol]. transport of D-Glucuronate N-(2-Methyl-3- Chloro-4-Hydroxyphenyl)-Anthranilic Acid, encoded by 1154857.3.1011_58.peg.
- Tolfenamic Acid M5A [extracellular space] => Tolfenamic Acid M5A [cytosol]. transport of D-Glucuronate Tolfenamic Acid M5A, encoded by 1154857.3.1011_58.peg.
- Tolfenamic Acid M5B [extracellular space] => Tolfenamic Acid M5B [cytosol]. transport of D-Glucuronate Tolfenamic Acid M5B, encoded by 1154857.3.1011_58.peg.
- N-(2-Carboxy-3-Chlorophenyl)-Anthranilic Acid [extracellular space] => N-(2-Carboxy-3-Chlorophenyl)-Anthranilic Acid [cytosol]. transport of D-Glucuronate N-(2-Carboxy-3-Chlorophenyl)-Anthranilic Acid, encoded by 1154857.3.1011_58.peg.
- N-(2-Methyl-3-Chloro-4-Metoxyphenyl)-Anthranilic Acid [extracellular space] => N-(2-Methyl-3-Chloro-4-Metoxyphenyl)-Anthranilic Acid [cytosol]. transport of D-Glucuronate N-(2-Methyl-3-Chloro-4-Metoxyphenyl)-Anthranilic Acid, encoded by 1154857.3.1011_58.peg.
- Tolfenamic Acid [cytosol] => Tolfenamic Acid [extracellular space]. beta-glucuronidase reaction product export Tolfenamic Acid, no gene assigned.
- Telmisartan Glucuronide [extracellular space] => Telmisartan Glucuronide [cytosol]. transport of D-Glucuronate Telmisartan Glucuronide, encoded by 1154857.3.1011_58.peg.
- Telmisartan [cytosol] => Telmisartan [extracellular space]. beta-glucuronidase reaction product export Telmisartan, no gene assigned.
- thiomethyl-conjugate-acetaminophen [cytosol] => thiomethyl-conjugate-acetaminophen [extracellular space]. beta-glucuronidase reaction product export thiomethyl-conjugate-acetaminophen, no gene assigned.
- Tolcapone N-Acetyl Amino Glucuronide [extracellular space] => Tolcapone N-Acetyl Amino Glucuronide [cytosol]. transport of D-Glucuronate Tolcapone N-Acetyl Amino Glucuronide, encoded by 1154857.3.1011_58.peg.
- Tolcapone N-Acetyl Amino Metabolite [cytosol] => Tolcapone N-Acetyl Amino Metabolite [extracellular space]. beta-glucuronidase reaction product export Tolcapone N-Acetyl Amino Metabolite, no gene assigned.
- Tolcapone Amine Glucuronide [extracellular space] => Tolcapone Amine Glucuronide [cytosol]. transport of D-Glucuronate Tolcapone Amine Glucuronide, encoded by 1154857.3.1011_58.peg.
- Tolcapone Amine Derivative [cytosol] => Tolcapone Amine Derivative [extracellular space]. beta-glucuronidase reaction product export Tolcapone Amine Derivative, no gene assigned.
- Tolcapone 3-Beta-D-Glucuronide [extracellular space] => Tolcapone 3-Beta-D-Glucuronide [cytosol]. transport of D-Glucuronate Tolcapone 3-Beta-D-Glucuronide, encoded by 1154857.3.1011_58.peg.
- Tolcapone [cytosol] => Tolcapone [extracellular space]. beta-glucuronidase reaction product export Tolcapone?è, no gene assigned.
- Tempol Hydroxylamine [cytosol] => Tempol Hydroxylamine [extracellular space]. beta-glucuronidase reaction product export Tempol Hydroxylamine, no gene assigned.
- Tempol 1-O-Glucuronide And 4-O-Glucoside [extracellular space] => Tempol 1-O-Glucuronide And 4-O-Glucoside [cytosol]. transport of D-Glucuronate Tempol 1-O-Glucuronide And 4-O-Glucoside, encoded by 1154857.3.1011_58.peg.
- Tempol 4-O-Glucuronide [extracellular space] => Tempol 4-O-Glucuronide [cytosol]. transport of D-Glucuronate Tempol 4-O-Glucuronide, encoded by 1154857.3.1011_58.peg.
- Tempol 4-O-Glucoside [cytosol] => Tempol 4-O-Glucoside [extracellular space]. beta-glucuronidase reaction product export Tempol 4-O-Glucoside, no gene assigned.
- Phosphoenolpyruvate [cytosol] + Trehalose [extracellular space] => Pyruvate [cytosol] + alpha,alpha-Trehalose 6-phosphate [cytosol]. trehalose transport via PEP:Pyr PTS (EC 2.7.1.69), encoded by unknown genes and SAG0133_RS0102280 and unknown gene.
- H+ [extracellular space] + L-tryptophan [extracellular space] <=> H+ [cytosol] + L-tryptophan [cytosol]. L-tryptophan reversible transport via proton symport, no gene assigned.
- thiomethyl-sulphoxide-acetaminophen-glucuronide [extracellular space] => thiomethyl-sulphoxide-acetaminophen-glucuronide [cytosol]. transport of D-Glucuronate thiomethyl-sulphoxide-acetaminophen-glucuronide, encoded by 1154857.3.1011_58.peg.
- H+ [extracellular space] + L-tyrosine [extracellular space] <=> H+ [cytosol] + L-tyrosine [cytosol]. L-tyrosine reversible transport via proton symport, no gene assigned.
- H+ [extracellular space] + uracil [extracellular space] => H+ [cytosol] + uracil [cytosol]. uracil transport in via proton symport, encoded by SAG0133_RS0108275.
- ATP [cytosol] + H2O [cytosol] + L-valine [extracellular space] => ADP [cytosol] + H+ [cytosol] + phosphate [cytosol] + L-valine [cytosol]. L-valine transport via ABC system, encoded by 1154857.3.1358_22.peg or 1154857.3.1359_23.peg or 1154857.3.1360_26.peg or 1154857.3.1361_26.peg or 1154857.3.1362_25.peg or 1154857.3.1363_24.peg.
- H+ [extracellular space] + L-valine [extracellular space] <=> H+ [cytosol] + L-valine [cytosol]. L-valine reversible transport via proton symport, encoded by SAG0133_RS0100495 or SAG0133_RS0106760.
- Sodium [extracellular space] + L-valine [extracellular space] => Sodium [cytosol] + L-valine [cytosol]. L-Valine Transport in via Sodium Symport, encoded by 1154857.3.1382_27.peg or 1154857.3.90_27.peg.
- H+ [extracellular space] + Xanthine [extracellular space] => H+ [cytosol] + Xanthine [cytosol]. xanthine transport in via proton symport, encoded by 1154857.3.706.peg.
- 16-Glucuronide-estriol [extracellular space] => 16-Glucuronide-estriol [cytosol]. Transport of estriol-16-glucuronide, encoded by 1154857.3.1011_58.peg.
- Chloride [extracellular space] <=> Chloride [cytosol]. Major Facilitator(MFS) TCDB:2.A.1.14.6, encoded by SAG0133_RS0104615.
- 7-Aminoclonazepam [extracellular space] <=> 7-Aminoclonazepam [cytosol]. 7-Aminoclonazepam transport, reversible, hypothetical reaction, no gene assigned.
- 7-Amino Nitrozepam [extracellular space] <=> 7-Amino Nitrozepam [cytosol]. 7-Amino Nitrozepam transport, reversible, hypothetical reaction, no gene assigned.
- Clonazepam [extracellular space] <=> Clonazepam [cytosol]. Clonazepam transport, reversible, hypothetical reaction, no gene assigned.
- Nitrosochloramphenicol [extracellular space] <=> Nitrosochloramphenicol [cytosol]. Nitrosochloramphenicol transport, reversible, hypothetical reaction, no gene assigned.
- Nitrazepam, Benzalin, Neozepam [extracellular space] <=> Nitrazepam, Benzalin, Neozepam [cytosol]. Nitrazepam transport, reversible, hypothetical reaction, no gene assigned.
- Cadmium [cytosol] + H+ [extracellular space] + potassium [extracellular space] <=> Cadmium [extracellular space] + H+ [cytosol] + potassium [cytosol]. cadmium transport out via antiport, reversible, encoded by SAG0133_RS0103980.
- potassium [extracellular space] <=> potassium [cytosol]. potassium transport via uniport reversible (facilitated diffusion), no gene assigned.
- H+ [extracellular space] + potassium [cytosol] => H+ [cytosol] + potassium [extracellular space]. potassium proton antiporter irreversible, encoded by (SAG0133_RS0100465 or SAG0133_RS0106610) or (SAG0133_RS0100470 or SAG0133_RS0106615).
- H+ [extracellular space] + potassium [extracellular space] + Zinc [cytosol] <=> H+ [cytosol] + potassium [cytosol] + Zinc [extracellular space]. Zinc transport out via antiport, encoded by SAG0133_RS0103980.
- ATP [cytosol] + H2O [cytosol] + Zinc [extracellular space] => ADP [cytosol] + H+ [cytosol] + phosphate [cytosol] + Zinc [cytosol]. zinc transport via ABC system (EC 3.6.3.5), encoded by SAG0133_RS0108580 and unknown gene and SAG0133_RS0108575.
- Chloramphenicol [cytosol] => Chloramphenicol [extracellular space]. beta-glucuronidase reaction product export Chloramphenicol, no gene assigned.
- Chloramphenicol [extracellular space] <=> Chloramphenicol [cytosol]. Chloramphenicol transport, reversible, hypothetical reaction, no gene assigned.
- ATP [cytosol] + Cu2+ [extracellular space] + H2O [cytosol] => ADP [cytosol] + Cu2+ [cytosol] + H+ [cytosol] + phosphate [cytosol]. Copper transport via ABC system (EC 3.6.3.4), encoded by SAG0133_RS0106360.
- ATP [cytosol] + Cu2+ [cytosol] + H2O [cytosol] => ADP [cytosol] + Cu2+ [extracellular space] + H+ [cytosol] + phosphate [cytosol]. Copper export via ATPase (EC 3.6.3, 3.6.3.4), encoded by SAG0133_RS0106360.
- Hesperetin 3-O-Glucuronide (Aglycone Of Hesperidin) [extracellular space] => Hesperetin 3-O-Glucuronide (Aglycone Of Hesperidin) [cytosol]. transport of D-Glucuronate Hesperetin 3-O-Glucuronide (Aglycone Of Hesperidin), encoded by 1154857.3.1011_58.peg.
- Hesperetin 3-O-Glucuronide (Aglycone Of Hesperidin) [cytosol] => Hesperetin 3-O-Glucuronide (Aglycone Of Hesperidin) [extracellular space]. beta-glucuronidase reaction product export Hesperetin 3-O-Glucuronide (Aglycone Of Hesperidin), no gene assigned.
- Hesperetin 7-O-Glucuronide (Aglycone Of Hesperidin) [extracellular space] => Hesperetin 7-O-Glucuronide (Aglycone Of Hesperidin) [cytosol]. transport of D-Glucuronate Hesperetin 7-O-Glucuronide (Aglycone Of Hesperidin), encoded by 1154857.3.1011_58.peg.
- Hesperetin 7-O-Glucuronide (Aglycone Of Hesperidin) [cytosol] => Hesperetin 7-O-Glucuronide (Aglycone Of Hesperidin) [extracellular space]. beta-glucuronidase reaction product export Hesperetin 7-O-Glucuronide (Aglycone Of Hesperidin), no gene assigned.
- ATP [cytosol] + H2O [cytosol] + magnesium [extracellular space] => ADP [cytosol] + H+ [cytosol] + magnesium [cytosol] + phosphate [cytosol]. magnesium transport via ABC system (EC 3.6.3.2), no gene assigned.
- magnesium [cytosol] <=> magnesium [extracellular space]. magnesium transport in/out via permease (no H+), encoded by SAG0133_RS0100830.
- ATP [cytosol] + H2O [cytosol] + D-ribose [cytosol] => ADP [cytosol] + H+ [cytosol] + phosphate [cytosol] + D-ribose [extracellular space]. D-ribose transport out via ABC system, encoded by SAG0133_RS0109135 and SAG0133_RS0109125 and SAG0133_RS0109140 and SAG0133_RS0109130.
- ATP [cytosol] + H2O [cytosol] + D-ribose [extracellular space] => ADP [cytosol] + H+ [cytosol] + phosphate [cytosol] + D-ribose [cytosol]. D-ribose transport via ABC system (EC 3.6.3.17), encoded by SAG0133_RS0109125 and SAG0133_RS0109130 and SAG0133_RS0109140 and SAG0133_RS0109135.
- N-(2-Methyl-3-Chloro-5-Hydroxyphenyl)-Anthranilic Acid [extracellular space] => N-(2-Methyl-3-Chloro-5-Hydroxyphenyl)-Anthranilic Acid [cytosol]. transport of D-Glucuronate N-(2-Methyl-3-Chloro-5-Hydroxyphenyl)-Anthranilic Acid, encoded by 1154857.3.1011_58.peg.
- N-(2-Methyl-3-Chloro-5-Hydroxyphenyl)-Anthranilic Acid [cytosol] => N-(2-Methyl-3-Chloro-5-Hydroxyphenyl)-Anthranilic Acid [extracellular space]. beta-glucuronidase reaction product export N-(2-Methyl-3-Chloro-5-Hydroxyphenyl)-Anthranilic Acid, no gene assigned.